C_saccharolyticum (cdanielmachado/carveme_paper): Transport, extracellular
Organism: an organism or community that the file does not name
30 reactions and 23 genes.
The model file names no subsystems; reactions are grouped by the subsystem or pathway that their identifiers have in BiGG, VMH, KEGG or MetaCyc, so a group may be only a fragment of its pathway.

1. 4 aminobutyrate reversible transport in via proton symport
   4-Aminobutanoate [extracellular space] + H+ [extracellular space] <=> 4-Aminobutanoate [cytosol] + H+ [cytosol]
   Genes: ADL04359_1

2. Acetaldehyde reversible transport
   Acetaldehyde [extracellular space] <=> Acetaldehyde [cytosol]
   Genes: none (spontaneous)

3. Adenine transport in via proton symport
   Adenine [extracellular space] + H+ [extracellular space] => Adenine [cytosol] + H+ [cytosol]
   Genes: ADL04862_1

4. L alanine reversible transport via proton symport
   L-Alanine [extracellular space] + H+ [extracellular space] <=> L-Alanine [cytosol] + H+ [cytosol]
   Genes: ADL02891_1 or ADL06491_1

5. Alanine-Sodium symporter
   L-Alanine [extracellular space] + Sodium [extracellular space] => L-Alanine [cytosol] + Sodium [cytosol]
   Genes: ADL06491_1

6. D arabinose reversible transport
   D Arabinose [extracellular space] <=> D Arabinose [cytosol]

7. Lysine/Cadaverine antiporter
   1,5-Diaminopentane [cytosol] + H+ [extracellular space] + L-Lysine [extracellular space] => H+ [cytosol] + L-Lysine [cytosol] + 1,5-Diaminopentane [extracellular space]

8. Choline transport via proton symport
   Choline [extracellular space] + H+ [extracellular space] <=> Choline [cytosol] + H+ [cytosol]
   Genes: ADL03135_1

9. CO2 transporter via diffusion
   CO2 [extracellular space] <=> CO2 [cytosol]
   Genes: none (spontaneous)

10. Deoxyadenosine transport in via proton symport
   Deoxyadenosine [extracellular space] + H+ [extracellular space] => Deoxyadenosine [cytosol] + H+ [cytosol]

11. Deoxyribose transport via ABC system
   ATP [cytosol] + H2O [cytosol] + Deoxyribose [extracellular space] => ADP [cytosol] + H+ [cytosol] + Phosphate [cytosol] + Deoxyribose [cytosol]
   Genes: ADL04480_1 and ADL04483_1 and ADL04491_1 and ADL05562_1

12. Glyceraldehyde facilitated diffusion
   D-Glyceraldehyde [extracellular space] <=> D-Glyceraldehyde [cytosol]
   Genes: ADL05619_1

13. Glycolate transport via proton symport, reversible
   Glycolate [extracellular space] + H+ [extracellular space] <=> Glycolate [cytosol] + H+ [cytosol]

14. Glycerol transport via channel
   Glycerol [cytosol] <=> Glycerol [extracellular space]
   Genes: ADL05619_1

15. Glycine reversible transport via proton symport
   Glycine [extracellular space] + H+ [extracellular space] <=> Glycine [cytosol] + H+ [cytosol]
   Genes: ADL06491_1

16. Guanine reversible transport via proton symport
   Guanine [extracellular space] + H+ [extracellular space] => Guanine [cytosol] + H+ [cytosol]
   Genes: ADL03639_1 or ADL04862_1 or ADL06615_1

17. H2O transport via diffusion
   H2O [extracellular space] <=> H2O [cytosol]
   Genes: none (spontaneous)

18. H2St
   Hydrogen sulfide [extracellular space] <=> Hydrogen sulfide [cytosol]
   Genes: none (spontaneous)

19. Hypoxanthine reversible transport via proton symport
   H+ [extracellular space] + Hypoxanthine [extracellular space] => H+ [cytosol] + Hypoxanthine [cytosol]
   Genes: ADL03639_1 or ADL06615_1

20. Potassium reversible transport  via proton symport
   H+ [extracellular space] + Potassium [extracellular space] => H+ [cytosol] + Potassium [cytosol]
   Genes: ADL04577_1 or ADL05004_1 or (ADL05004_1 and ADL05005_1)

21. Maltotetraose transport via ABC system, EC 3.6.3
   ATP [cytosol] + H2O [cytosol] + Maltotetraose [extracellular space] => ADP [cytosol] + H+ [cytosol] + Maltotetraose [cytosol] + Phosphate [cytosol]

22. Sodium proton antiporter  HNA is 11
   Sodium [cytosol] + H+ [extracellular space] => H+ [cytosol] + Sodium [extracellular space]
   Genes: ADL04059_1 or ADL05485_1 or ADL06108_1

23. Ammonia reversible transport
   Ammonium [extracellular space] <=> Ammonium [cytosol]
   Genes: ADL03153_1 (can also be spontaneous)

24. Pantothenate reversible transport via proton symport
   H+ [extracellular space] + (R)-Pantothenate [extracellular space] <=> H+ [cytosol] + (R)-Pantothenate [cytosol]
   Genes: ADL06442_1

25. L proline reversible transport via proton symport
   H+ [extracellular space] + L-Proline [extracellular space] <=> H+ [cytosol] + L-Proline [cytosol]
   Genes: ADL02889_1 or ADL06724_1

26. Na+/Proline-L symporter
   Sodium [extracellular space] + L-Proline [extracellular space] => Sodium [cytosol] + L-Proline [cytosol]
   Genes: ADL06724_1

27. Putrescine/ornithine antiporter
   Ornithine [cytosol] + Putrescine [extracellular space] <=> Putrescine [cytosol] + Ornithine [extracellular space]
   Genes: ADL04133_1

28. Pyridoxine transport via diffusion
   Pyridoxine [extracellular space] <=> Pyridoxine [cytosol]

29. Spermidine transport out via proton antiport
   Spermidine [cytosol] + H+ [extracellular space] => H+ [cytosol] + Spermidine [extracellular space]

30. Urea transport via facilitate diffusion
   Urea [extracellular space] <=> Urea [cytosol]
   Genes: ADL05619_1